One carbon pool by folate in Lactobacillus helveticus R0052
Subsystem of Path2Models BMID000000142095, a genome-scale metabolic model of Lactobacillus helveticus R0052. It holds 23 reactions and 12 genes.
The model assigns no subsystems; reactions are grouped by the KEGG pathway of their KEGG reaction, so a group may be only a fragment of its pathway. Arrows are two-way because the pipeline did not curate directions.

1. 5,10-Methylenetetrahydrofolate:dUMP C-methyltransferase, EC 2.1.1.45
   (6R)-5,10-methylenetetrahydrofolate + dUMP <=> dTMP + dihydrofolate(2-)  (intracellular)
   Genes: R0052_07180

2. 5,6,7,8-tetrahydrofolate:NAD+ oxidoreductase, EC 1.5.1.3
   H(+) + NADH(2-) + dihydrofolate(2-) <=> (6S)-5,6,7,8-tetrahydrofolate + NAD(+)  (intracellular)
   Genes: R0052_07175

3. dihydrofolate:NAD+ oxidoreductase, EC 1.5.1.3
   H(+) + NADH(2-) + folate <=> dihydrofolate(2-) + NAD(+)  (intracellular)
   Genes: R0052_07175

4. 5,6,7,8-tetrahydrofolate:NADP+ oxidoreductase, EC 1.5.1.3
   H(+) + dihydrofolate(2-) + NADPH <=> NADP(+) + (6S)-5,6,7,8-tetrahydrofolate  (intracellular)
   Genes: R0052_07175

5. dihydrofolate:NADP+ oxidoreductase, EC 1.5.1.3
   H(+) + NADPH + folate <=> dihydrofolate(2-) + NADP(+)  (intracellular)
   Genes: R0052_07175

6. 5-methyltetrahydrofolate:NADP+ oxidoreductase, EC 1.5.1.20, 1.7.99.5
   H(+) + (6R)-5,10-methylenetetrahydrofolate + NADPH <=> 5-methyltetrahydrofolate(2-) + NADP(+)  (intracellular)
   Genes: R0052_10935

7. 5-methyltetrahydrofolate:NAD+ oxidoreductase, EC 1.5.1.20
   H(+) + NADH(2-) + (6R)-5,10-methylenetetrahydrofolate <=> 5-methyltetrahydrofolate(2-) + NAD(+)  (intracellular)
   Genes: R0052_10935

8. 5-Methyltetrahydrofolate:L-homocysteine S-methyltransferase, EC 2.1.1.13, 2.1.1.14
   L-methionine zwitterion + (6S)-5,6,7,8-tetrahydrofolate <=> homocysteine zwitterion + 5-methyltetrahydrofolate(2-)  (intracellular)
   Genes: R0052_10930

9. 5-methyltetrahydrofolate:ferredoxin oxidoreductase, EC 1.5.7.1
   2 H(+) + 2 reduced ferredoxin + (6R)-5,10-methylenetetrahydrofolate <=> 2 oxidized ferredoxin + 5-methyltetrahydrofolate(2-)  (intracellular)
   Genes: R0052_10935

10. 5,6,7,8-tetrahydrofolate:NAD+ oxidoreductase, EC 1.5.1.3
   2 H(+) + 2 NADH(2-) + folate <=> (6S)-5,6,7,8-tetrahydrofolate + 2 NAD(+)  (intracellular)
   Genes: R0052_07175

11. 5,10-methylenetetrahydrofolate:NAD+ oxidoreductase, EC 1.5.1.15, 1.5.1.5
   (6R)-5,10-methylenetetrahydrofolate + NAD(+) <=> NADH(2-) + (6R)-5,10-methenyltetrahydrofolate  (intracellular)
   Genes: R0052_04415

12. R04326, EC 2.1.2.2
   H2O + N(1)-(5-phospho-D-ribosyl)glycinamide(1-) + (6R)-5,10-methenyltetrahydrofolate <=> 2 H(+) + N(2)-formyl-N(1)-(5-phospho-D-ribosyl)glycinamide(2-) + (6S)-5,6,7,8-tetrahydrofolate  (intracellular)
   Genes: R0052_03280

13. 10-Formyltetrahydrofolate:5'-phosphoribosylglycinamide formyltransferase, EC 2.1.2.2
   H(+) + N(2)-formyl-N(1)-(5-phospho-D-ribosyl)glycinamide(2-) + (6S)-5,6,7,8-tetrahydrofolate <=> 10-formyltetrahydrofolate(2-) + N(1)-(5-phospho-D-ribosyl)glycinamide(1-)  (intracellular)
   Genes: R0052_03280 or R0052_03235 or R0052_03285 or R0052_05260

14. 10-Formyltetrahydrofolate:5'-phosphoribosyl-5-amino-4-imidazolecarboxamide formyltransferase, EC 2.1.2.3
   10-formyltetrahydrofolate(2-) + 5-amino-1-(5-phospho-D-ribosyl)imidazole-4-carboxamide(2-) <=> 5-formamido-1-(5-phospho-D-ribosyl)imidazole-4-carboxamide(2-) + (6S)-5,6,7,8-tetrahydrofolate  (intracellular)
   Genes: R0052_03285 or R0052_03235 or R0052_03280 or R0052_05260

15. 5,10-Methylenetetrahydrofolate:glycine hydroxymethyltransferase, EC 2.1.2.1
   (6R)-5,10-methylenetetrahydrofolate + H2O + glycine <=> L-serine + (6S)-5,6,7,8-tetrahydrofolate  (intracellular)
   Genes: R0052_01415

16. 10-Formyltetrahydrofolate:L-methionyl-tRNA N-formyltransferase, EC 2.1.2.9
   (6S)-5,6,7,8-tetrahydrofolate + N-formylmethionyl-tRNA(fMet) <=> 10-formyltetrahydrofolate(2-) + Met-tRNA(Met)  (intracellular)
   Genes: R0052_04465

17. 5,10-Methenyltetrahydrofolate 5-hydrolase (decyclizing), EC 3.5.4.9, 6.3.4.3
   H2O + (6R)-5,10-methenyltetrahydrofolate <=> H(+) + 10-formyltetrahydrofolate(2-)  (intracellular)
   Genes: R0052_04415

18. Formate:tetrahydrofolate ligase (ADP-forming), EC 3.5.4.9, 6.3.4.3
   ATP + formate + (6S)-5,6,7,8-tetrahydrofolate <=> 10-formyltetrahydrofolate(2-) + ADP + phosphate  (intracellular)
   Genes: R0052_03235 or R0052_05260 or R0052_03280 or R0052_03285

19. 5,6,7,8-tetrahydrofolate:NADP+ oxidoreductase, EC 1.5.1.3
   2 H(+) + 2 NADPH + folate <=> 2 NADP(+) + (6S)-5,6,7,8-tetrahydrofolate  (intracellular)
   Genes: R0052_07175

20. 5,10-methylenetetrahydrofolate:NADP+ oxidoreductase, EC 1.5.1.5
   (6R)-5,10-methylenetetrahydrofolate + NADP(+) <=> (6R)-5,10-methenyltetrahydrofolate + NADPH  (intracellular)
   Genes: R0052_04415

21. 5-Formyltetrahydrofolate cyclo-ligase (ADP-forming), EC 6.3.3.2
   H(+) + ATP + 5-Formyltetrahydrofolate <=> H(+) + (6R)-5,10-methenyltetrahydrofolate + ADP + phosphate  (intracellular)
   Genes: R0052_03635

22. 5,10-Methylenetetrahydrofolate:D-alanine 2-hydroxymethyltransferase, EC 2.1.2.7
   D-alanine zwitterion + (6R)-5,10-methylenetetrahydrofolate + H2O <=> 2-methylserine zwitterion + (6S)-5,6,7,8-tetrahydrofolate  (intracellular)
   Genes: R0052_01415

23. S-aminomethyldihydrolipoylprotein:(6S)-tetrahydrofolate aminomethyltransferase (ammonia-forming), EC 2.1.2.10
   NH4(+) + dihydrolipoylprotein + (6R)-5,10-methylenetetrahydrofolate <=> (6S)-5,6,7,8-tetrahydrofolate + S(8)-aminomethyldihydrolipoylprotein  (intracellular)
   Genes: R0052_01415